# phospholipid biosynthesis (CL(18:1(9Z)/14:0/14:0/18:1(9Z))) (PW001494)

Organism: Escherichia coli K-12 MG1655
Source: ECMDB

## Reactions of these enzymes among the pathway's metabolites
1. Dihydroxyacetone phosphate + Hydrogen Ion + NADPH => NADP + Glycerol 3-phosphate; enzyme: Glycerol-3-phosphate dehydrogenase [NAD(P)+] (gpsA)
2. DG(19:1(9Z)/18:1(9Z)/0:0) + Hydrogen Ion + Cytidine triphosphate => Pyrophosphate + CDP-DG(19:1(9Z)/18:1(9Z)); enzyme: Phosphatidate cytidylyltransferase (cdsA)
3. CDP-DG(19:1(9Z)/18:1(9Z)) + Glycerol 3-phosphate => Hydrogen Ion + Cytidine monophosphate + PGP(18:1(9Z)/18:1(9Z)); enzyme: CDP-diacylglycerol--glycerol-3-phosphate 3-phosphatidyltransferase (pgsA)
4. PGP(18:1(9Z)/18:1(9Z)) + Water => Phosphate + PG(18:1(9Z)/18:1(9Z)); enzyme: Phosphatidylglycerophosphatase A (pgpA), Phosphatidylglycerophosphatase B (pgpB)
5. PS(14:0/14:0) + Hydrogen Ion => PE(14:0/14:0) + Carbon dioxide; enzyme: Phosphatidylserine decarboxylase proenzyme (psd)
6. PE(14:0/14:0) + PG(18:1(9Z)/18:1(9Z)) => Ethanolamine + CL(18:1(9Z)/14:0/14:0/18:1(9Z)); enzyme: Cardiolipin synthase C (clsC)

## Proteins
1-acyl-sn-glycerol-3-phosphate acyltransferase (plsC, b3018, P26647); Acyl carrier protein (acpP, b1094, P0A6A8); CDP-diacylglycerol--glycerol-3-phosphate 3-phosphatidyltransferase (pgsA, b1912, P0ABF8); CDP-diacylglycerol--serine O-phosphatidyltransferase (pssA, b2585, P23830); Cardiolipin synthase C (clsC, b1046, P75919); Glycerol-3-phosphate acyltransferase (plsB, b4041, P0A7A7); Glycerol-3-phosphate dehydrogenase [NAD(P)+] (gpsA, b3608, P0A6S7); Phosphatidate cytidylyltransferase (cdsA, b0175, P0ABG1); Phosphatidylglycerophosphatase A (pgpA, b0418, P18200); Phosphatidylglycerophosphatase B (pgpB, b1278, P0A924); Phosphatidylserine decarboxylase proenzyme (psd, b4160, P0A8K1)

## Metabolites
CDP-DG(19:1(9Z)/18:1(9Z)); CL(18:1(9Z)/14:0/14:0/18:1(9Z)); Carbon dioxide; Coenzyme A; Cytidine monophosphate; Cytidine triphosphate; DG(19:1(9Z)/18:1(9Z)/0:0); Dihydroxyacetone phosphate; Ethanolamine; Glycerol 3-phosphate; Hydrogen ion; L-Serine; LPA(18:1(9Z)/0:0); NADP; NADPH; Octadecenoyl-CoA (N-C18:1CoA); PE(14:0/14:0); PG(18:1(9Z)/18:1(9Z)); PGP(18:1(9Z)/18:1(9Z)); PS(14:0/14:0); PS(19:iso/18:1(9Z)); Phosphate; Pyrophosphate; Stearoyl-CoA; Water